One subsystem of KBase model GCF_000014225.1, a genome-scale metabolic model of Paraglaciecola sp. T6c: 5 reactions and 6 genes.
The model file names no subsystems; reactions are grouped by the subsystem or pathway that their identifiers have in BiGG, VMH, KEGG or MetaCyc, so a group may be only a fragment of its pathway.

1. L-Tryptophan:oxygen 2-oxidoreductase(decarboxylating), EC 1.13.12.3
   O2 + L-Tryptophan => H2O + CO2 + Indole-3-acetamide  (cytosol)
   Genes: PATL_RS13875

2. Indole-3-acetamide amidohydrolase, EC 3.5.1.4
   H2O + Indole-3-acetamide => NH3 + Indoleacetate  (cytosol)
   Genes: PATL_RS20280

3. 3-Hydroxy-L-kynurenine hydrolase, EC 3.7.1.3
   H2O + 3-Hydroxy-L-kynurenine => L-Alanine + H+ + 3-Hydroxyanthranilate  (cytosol)
   Genes: PATL_RS14960

4. L-tryptophan:oxygen 2,3-oxidoreductase (decyclizing), EC 1.13.11.11, 1.13.11.52
   O2 + L-Tryptophan => N-Formylkynurenine  (cytosol)
   Genes: PATL_RS02120

5. N-Formyl-L-kynurenine amidohydrolase, EC 3.5.1.9
   H2O + N-Formylkynurenine <=> Formate + H+ + L-Kynurenine  (cytosol)
   Genes: PATL_RS11830 and PATL_RS01905

Genes: PATL_RS13875, PATL_RS14960, PATL_RS11830, PATL_RS01905, PATL_RS20280, PATL_RS02120

Subsystem: Tryptophan metabolism